A KEGG organism pathway
Organism: Cryobacterium sp. LW097 (Prokaryotes > Bacteria > Actinomycetota > Cryobacterium)
Genes are placed on KEGG's reference pathway by orthology. The organism may not use every step.

[Reaction sequence 1]
1. Pyruvate => (S)-2-Acetolactate. (S)-2-Acetolactate + CO2 <=> 2 Pyruvate (R00226, EC 2.2.1.6). Catalysed by acetolactate synthase I/II/III large subunit: B7495_04920, B7495_11335; acetolactate synthase I/III small subunit: B7495_11330.
2. (S)-2-Acetolactate <=> 3-Hydroxy-3-methyl-2-oxobutanoic acid (R05071, EC 1.1.1.86). Catalysed by ketol-acid reductoisomerase: B7495_11325.
3. 3-Hydroxy-3-methyl-2-oxobutanoic acid => (R)-2,3-Dihydroxy-3-methylbutanoate. (R)-2,3-Dihydroxy-3-methylbutanoate + NADP+ <=> 3-Hydroxy-3-methyl-2-oxobutanoic acid + NADPH + H+ (R04440, EC 1.1.1.86). Catalysed by ketol-acid reductoisomerase: B7495_11325.
* Alternative to steps 2-3: (S)-2-Acetolactate => (R)-2,3-Dihydroxy-3-methylbutanoate. (R)-2,3-Dihydroxy-3-methylbutanoate + NADP+ <=> (S)-2-Acetolactate + NADPH + H+ (R04439, EC 1.1.1.86). Catalysed by ketol-acid reductoisomerase: B7495_11325.
4. (R)-2,3-Dihydroxy-3-methylbutanoate => 3-Methyl-2-oxobutanoic acid. (R)-2,3-Dihydroxy-3-methylbutanoate <=> 3-Methyl-2-oxobutanoic acid + H2O (R04441, EC 4.2.1.9). Catalysed by dihydroxy-acid dehydratase: ilvD (B7495_11340).
5. 3-Methyl-2-oxobutanoic acid <=> L-Valine. L-Valine + 2-Oxoglutarate <=> 3-Methyl-2-oxobutanoic acid + L-Glutamate (R01214, EC 2.6.1.42). Catalysed by branched-chain amino acid aminotransferase: B7495_11270.
6. New starting compound: 2-Oxobutanoate => (S)-2-Aceto-2-hydroxybutanoate. Pyruvate + 2-Oxobutanoate <=> (S)-2-Aceto-2-hydroxybutanoate + CO2 (R08648, EC 2.2.1.6). Catalysed by acetolactate synthase I/II/III large subunit: B7495_04920, B7495_11335; acetolactate synthase I/III small subunit: B7495_11330.
7. (S)-2-Aceto-2-hydroxybutanoate <=> (R)-3-Hydroxy-3-methyl-2-oxopentanoate (R05069, EC 1.1.1.86). Catalysed by ketol-acid reductoisomerase: B7495_11325.
8. (R)-3-Hydroxy-3-methyl-2-oxopentanoate => (R)-2,3-Dihydroxy-3-methylpentanoate. (R)-2,3-Dihydroxy-3-methylpentanoate + NADP+ <=> (R)-3-Hydroxy-3-methyl-2-oxopentanoate + NADPH + H+ (R05068, EC 1.1.1.86). Catalysed by ketol-acid reductoisomerase: B7495_11325.
9. (R)-2,3-Dihydroxy-3-methylpentanoate => (S)-3-Methyl-2-oxopentanoic acid. (R)-2,3-Dihydroxy-3-methylpentanoate <=> (S)-3-Methyl-2-oxopentanoic acid + H2O (R05070, EC 4.2.1.9). Catalysed by dihydroxy-acid dehydratase: ilvD.
10. (S)-3-Methyl-2-oxopentanoic acid <=> L-Isoleucine. L-Isoleucine + 2-Oxoglutarate <=> (S)-3-Methyl-2-oxopentanoic acid + L-Glutamate (R02199, EC 2.6.1.42). Catalysed by branched-chain amino acid aminotransferase: B7495_11270.

[Reaction sequence 2]
1. L-Aspartate => 4-Phospho-L-aspartate. ATP + L-Aspartate <=> ADP + 4-Phospho-L-aspartate (R00480, EC 2.7.2.4). Catalysed by aspartate kinase: B7495_02275.
2. 4-Phospho-L-aspartate => L-Aspartate 4-semialdehyde. L-Aspartate 4-semialdehyde + Orthophosphate + NADP+ <=> 4-Phospho-L-aspartate + NADPH + H+ (R02291, EC 1.2.1.11). Catalysed by aspartate-semialdehyde dehydrogenase: B7495_02280.
3. L-Aspartate 4-semialdehyde => (2S,4S)-4-Hydroxy-2,3,4,5-tetrahydrodipicolinate. L-Aspartate 4-semialdehyde + Pyruvate <=> (2S,4S)-4-Hydroxy-2,3,4,5-tetrahydrodipicolinate + H2O (R10147, EC 4.3.3.7). Catalysed by 4-hydroxy-tetrahydrodipicolinate synthase: dapA (B7495_05635).
4. (2S,4S)-4-Hydroxy-2,3,4,5-tetrahydrodipicolinate => 2,3,4,5-Tetrahydrodipicolinate. 2,3,4,5-Tetrahydrodipicolinate + NAD+ + H2O <=> (2S,4S)-4-Hydroxy-2,3,4,5-tetrahydrodipicolinate + NADH + H+ (R04198, EC 1.17.1.8). Catalysed by 4-hydroxy-tetrahydrodipicolinate reductase: B7495_05600. Alternatively: 2,3,4,5-Tetrahydrodipicolinate + NADP+ + H2O <=> (2S,4S)-4-Hydroxy-2,3,4,5-tetrahydrodipicolinate + NADPH + H+ (R04199, EC 1.17.1.8). Catalysed by 4-hydroxy-tetrahydrodipicolinate reductase: B7495_05600.
5. 2,3,4,5-Tetrahydrodipicolinate => N-Succinyl-2-L-amino-6-oxoheptanedioate. Succinyl-CoA + 2,3,4,5-Tetrahydrodipicolinate + H2O <=> CoA + N-Succinyl-2-L-amino-6-oxoheptanedioate (R04365, EC 2.3.1.117). Catalysed by 2,3,4,5-tetrahydropyridine-2,6-dicarboxylate N-succinyltransferase: dapD (B7495_05110).
6. N-Succinyl-2-L-amino-6-oxoheptanedioate => N-Succinyl-LL-2,6-diaminoheptanedioate. N-Succinyl-LL-2,6-diaminoheptanedioate + 2-Oxoglutarate <=> N-Succinyl-2-L-amino-6-oxoheptanedioate + L-Glutamate (R04475, EC 2.6.1.17). Catalysed by acetylornithine/N-succinyldiaminopimelate aminotransferase: B7495_05850; N-succinyldiaminopimelate aminotransferase: B7495_04585.
7. N-Succinyl-LL-2,6-diaminoheptanedioate => LL-2,6-Diaminoheptanedioate. N-Succinyl-LL-2,6-diaminoheptanedioate + H2O <=> Succinate + LL-2,6-Diaminoheptanedioate (R02734, EC 3.5.1.18). Catalysed by succinyl-diaminopimelate desuccinylase: B7495_05115, B7495_15505.
8. LL-2,6-Diaminoheptanedioate <=> meso-2,6-Diaminoheptanedioate (R02735, EC 5.1.1.7). Catalysed by diaminopimelate epimerase: B7495_05705.
9. meso-2,6-Diaminoheptanedioate => L-Lysine. meso-2,6-Diaminoheptanedioate <=> L-Lysine + CO2 (R00451, EC 4.1.1.20). Catalysed by diaminopimelate decarboxylase: lysA (B7495_04000).

[Reaction sequence 3 (genes listed for only part of it)]
1. L-Aspartate => 4-Phospho-L-aspartate. Reaction R00480 (B7495_02275), as in step 1 of reaction sequence 2.
2. 4-Phospho-L-aspartate => L-Aspartate 4-semialdehyde. Reaction R02291 (B7495_02280), as in step 2 of reaction sequence 2.
3. L-Aspartate 4-semialdehyde => L-Homoserine. L-Homoserine + NAD+ <=> L-Aspartate 4-semialdehyde + NADH + H+ (R01773, EC 1.1.1.3). Catalysed by homoserine dehydrogenase: B7495_04005. Alternatively: L-Homoserine + NADP+ <=> L-Aspartate 4-semialdehyde + NADPH + H+ (R01775, EC 1.1.1.3). Catalysed by homoserine dehydrogenase: B7495_04005.
4. L-Homoserine => O-Succinyl-L-homoserine. Succinyl-CoA + L-Homoserine <=> CoA + O-Succinyl-L-homoserine (R01777, EC 2.3.1.46). Catalysed by homoserine O-acetyltransferase/O-succinyltransferase: B7495_03500.
5. O-Succinyl-L-homoserine => L-Cystathionine. O-Succinyl-L-homoserine + L-Cysteine <=> L-Cystathionine + Succinate (R03260, EC 2.5.1.48). Catalysed by cystathionine gamma-synthase: B7495_01650.
6. From the product of step 3: L-Homoserine => O-Phospho-L-homoserine. ATP + L-Homoserine <=> ADP + O-Phospho-L-homoserine (R01771, EC 2.7.1.39). Catalysed by homoserine kinase: B7495_04015.
7. O-Phospho-L-homoserine => L-Cystathionine. Reaction R13363. No gene is listed for this step.
8. L-Cystathionine => L-Homocysteine. L-Cystathionine + H2O <=> L-Homocysteine + Ammonia + Pyruvate (R01286, EC 4.4.1.13). Catalysed by cysteine-S-conjugate beta-lyase: B7495_16615.
9. L-Homocysteine => L-Methionine. 5-Methyltetrahydropteroyltri-L-glutamate + L-Homocysteine <=> Tetrahydropteroyltri-L-glutamate + L-Methionine (R04405, EC 2.1.1.14). Catalysed by 5-methyltetrahydropteroyltriglutamate--homocysteine methyltransferase: B7495_05725.

[Reaction sequence 4]
1. 5-Phospho-alpha-D-ribose 1-diphosphate => 1-(5-Phospho-D-ribosyl)-ATP. 1-(5-Phospho-D-ribosyl)-ATP + Diphosphate <=> ATP + 5-Phospho-alpha-D-ribose 1-diphosphate (R01071, EC 2.4.2.17). Catalysed by ATP phosphoribosyltransferase: B7495_08980.
2. 1-(5-Phospho-D-ribosyl)-ATP => Phosphoribosyl-AMP. 1-(5-Phospho-D-ribosyl)-ATP + H2O <=> Phosphoribosyl-AMP + Diphosphate (R04035, EC 3.6.1.31). Catalysed by phosphoribosyl-ATP pyrophosphohydrolase: B7495_08985.
3. Phosphoribosyl-AMP => 5-(5-Phospho-D-ribosylaminoformimino)-1-(5-phosphoribosyl)-imidazole-4-carboxamide. Phosphoribosyl-AMP + H2O <=> 5-(5-Phospho-D-ribosylaminoformimino)-1-(5-phosphoribosyl)-imidazole-4-carboxamide (R04037, EC 3.5.4.19). Catalysed by phosphoribosyl-AMP cyclohydrolase: B7495_08970.
4. 5-(5-Phospho-D-ribosylaminoformimino)-1-(5-phosphoribosyl)-imidazole-4-carboxamide <=> N-(5'-Phospho-D-1'-ribulosylformimino)-5-amino-1-(5''-phospho-D-ribosyl)-4-imidazolecarboxamide (R04640, EC 5.3.1.16). Catalysed by phosphoribosyl isomerase A: B7495_05755.
5. N-(5'-Phospho-D-1'-ribulosylformimino)-5-amino-1-(5''-phospho-D-ribosyl)-4-imidazolecarboxamide => D-erythro-1-(Imidazol-4-yl)glycerol 3-phosphate. N-(5'-Phospho-D-1'-ribulosylformimino)-5-amino-1-(5''-phospho-D-ribosyl)-4-imidazolecarboxamide + L-Glutamine <=> D-erythro-1-(Imidazol-4-yl)glycerol 3-phosphate + 1-(5'-Phosphoribosyl)-5-amino-4-imidazolecarboxamide + L-Glutamate (R04558, EC 4.3.2.10). Catalysed by imidazole glycerol-phosphate synthase subunit HisF: B7495_08975; imidazole glycerol-phosphate synthase subunit HisH: hisH (B7495_05750).
6. D-erythro-1-(Imidazol-4-yl)glycerol 3-phosphate => 3-(Imidazol-4-yl)-2-oxopropyl phosphate. D-erythro-1-(Imidazol-4-yl)glycerol 3-phosphate <=> 3-(Imidazol-4-yl)-2-oxopropyl phosphate + H2O (R03457, EC 4.2.1.19). Catalysed by imidazoleglycerol-phosphate dehydratase: B7495_05745.
7. 3-(Imidazol-4-yl)-2-oxopropyl phosphate => L-Histidinol phosphate. L-Histidinol phosphate + 2-Oxoglutarate <=> 3-(Imidazol-4-yl)-2-oxopropyl phosphate + L-Glutamate (R03243, EC 2.6.1.9). Catalysed by histidinol-phosphate aminotransferase: B7495_05740, B7495_17655.
8. L-Histidinol phosphate => L-Histidinol. L-Histidinol phosphate + H2O <=> L-Histidinol + Orthophosphate (R03013, EC 3.1.3.15). Catalysed by histidinol-phosphatase: B7495_11475.
9. L-Histidinol => L-Histidinal. L-Histidinol + NAD+ <=> L-Histidinal + NADH + H+ (R03012, EC 1.1.1.23). Catalysed by histidinol dehydrogenase: hisD (B7495_07785).
10. L-Histidinal => L-Histidine. L-Histidinal + H2O + NAD+ <=> L-Histidine + NADH + H+ (R01163, EC 1.1.1.23). Catalysed by histidinol dehydrogenase: hisD.

[Reaction sequence 5]
1. Phosphoenolpyruvate + D-Erythrose 4-phosphate => 2-Dehydro-3-deoxy-D-arabino-heptonate 7-phosphate. Phosphoenolpyruvate + D-Erythrose 4-phosphate + H2O <=> 2-Dehydro-3-deoxy-D-arabino-heptonate 7-phosphate + Orthophosphate (R01826, EC 2.5.1.54). Catalysed by 3-deoxy-7-phosphoheptulonate synthase: B7495_07635.
2. 2-Dehydro-3-deoxy-D-arabino-heptonate 7-phosphate => 3-Dehydroquinate. 2-Dehydro-3-deoxy-D-arabino-heptonate 7-phosphate <=> 3-Dehydroquinate + Orthophosphate (R03083, EC 4.2.3.4). Catalysed by 3-dehydroquinate synthase: B7495_09145.
3. 3-Dehydroquinate => 3-Dehydroshikimate. 3-Dehydroquinate <=> 3-Dehydroshikimate + H2O (R03084, EC 4.2.1.10). Catalysed by 3-dehydroquinate dehydratase II: aroQ (B7495_09090).
4. 3-Dehydroshikimate => Shikimate. Shikimate + NADP+ <=> 3-Dehydroshikimate + NADPH + H+ (R02413, EC 1.1.1.25). Catalysed by shikimate dehydrogenase: B7495_00450.
5. Shikimate => Shikimate 3-phosphate. ATP + Shikimate <=> ADP + Shikimate 3-phosphate (R02412, EC 2.7.1.71). Catalysed by shikimate kinase: B7495_09150.
6. Shikimate 3-phosphate => 5-O-(1-Carboxyvinyl)-3-phosphoshikimate. Phosphoenolpyruvate + Shikimate 3-phosphate <=> Orthophosphate + 5-O-(1-Carboxyvinyl)-3-phosphoshikimate (R03460, EC 2.5.1.19). Catalysed by 3-phosphoshikimate 1-carboxyvinyltransferase: aroA (B7495_03385).
7. 5-O-(1-Carboxyvinyl)-3-phosphoshikimate => Chorismate. 5-O-(1-Carboxyvinyl)-3-phosphoshikimate <=> Chorismate + Orthophosphate (R01714, EC 4.2.3.5). Catalysed by chorismate synthase: aroC (B7495_09155).

[Reaction sequence 6]
1. Glycerone phosphate <=> D-Glyceraldehyde 3-phosphate. D-Glyceraldehyde 3-phosphate <=> Glycerone phosphate (R01015, EC 5.3.1.1). Catalysed by triosephosphate isomerase (TIM): B7495_08835.
2. D-Glyceraldehyde 3-phosphate <=> 3-Phospho-D-glyceroyl phosphate. D-Glyceraldehyde 3-phosphate + Orthophosphate + NAD+ <=> 3-Phospho-D-glyceroyl phosphate + NADH + H+ (R01061, EC 1.2.1.12). Catalysed by glyceraldehyde 3-phosphate dehydrogenase (phosphorylating): gap (B7495_08845).
3. 3-Phospho-D-glyceroyl phosphate <=> 3-Phospho-D-glycerate. ATP + 3-Phospho-D-glycerate <=> ADP + 3-Phospho-D-glyceroyl phosphate (R01512, EC 2.7.2.3). Catalysed by phosphoglycerate kinase: pgk (B7495_08840).
4. 3-Phospho-D-glycerate <=> 2-Phospho-D-glycerate. 2-Phospho-D-glycerate <=> 3-Phospho-D-glycerate (R01518, EC 5.4.2.11). Catalysed by 2,3-bisphosphoglycerate-dependent phosphoglycerate mutase: B7495_13620, B7495_16360.
5. 2-Phospho-D-glycerate <=> Phosphoenolpyruvate. 2-Phospho-D-glycerate <=> Phosphoenolpyruvate + H2O (R00658, EC 4.2.1.11). Catalysed by enolase 1/2/3: B7495_11735.
6. Phosphoenolpyruvate => Pyruvate. ATP + Pyruvate <=> ADP + Phosphoenolpyruvate (R00200, EC 2.7.1.40). Catalysed by pyruvate kinase: pyk (B7495_08920).

[Reaction sequence 7]
1. L-Glutamate => N-Acetyl-L-glutamate. Acetyl-CoA + L-Glutamate <=> CoA + N-Acetyl-L-glutamate (R00259, EC 2.3.1.1). Catalysed by amino-acid N-acetyltransferase: B7495_15080; glutamate N-acetyltransferase / amino-acid N-acetyltransferase: B7495_05840.
2. N-Acetyl-L-glutamate => N-Acetyl-L-glutamate 5-phosphate. ATP + N-Acetyl-L-glutamate <=> ADP + N-Acetyl-L-glutamate 5-phosphate (R02649, EC 2.7.2.8). Catalysed by acetylglutamate kinase: argB (B7495_05845).
3. N-Acetyl-L-glutamate 5-phosphate => N-Acetyl-L-glutamate 5-semialdehyde. N-Acetyl-L-glutamate 5-semialdehyde + Orthophosphate + NADP+ <=> N-Acetyl-L-glutamate 5-phosphate + NADPH + H+ (R03443, EC 1.2.1.38). Catalysed by N-acetyl-gamma-glutamyl-phosphate reductase: B7495_05835.
4. N-Acetyl-L-glutamate 5-semialdehyde => N-Acetylornithine. N-Acetylornithine + 2-Oxoglutarate <=> N-Acetyl-L-glutamate 5-semialdehyde + L-Glutamate (R02283, EC 2.6.1.11). Catalysed by acetylornithine/N-succinyldiaminopimelate aminotransferase: B7495_05850.
5. N-Acetylornithine => L-Ornithine. N-Acetylornithine + L-Glutamate <=> L-Ornithine + N-Acetyl-L-glutamate (R02282, EC 2.3.1.35). Catalysed by glutamate N-acetyltransferase / amino-acid N-acetyltransferase: B7495_05840.

[Reaction sequence 8]
1. D-Fructose 6-phosphate + D-Glyceraldehyde 3-phosphate <=> D-Erythrose 4-phosphate + D-Xylulose 5-phosphate (R01067, EC 2.2.1.1). Catalysed by transketolase: B7495_08795, tkt (B7495_12615).
2. D-Erythrose 4-phosphate + D-Fructose 6-phosphate <=> Sedoheptulose 7-phosphate + D-Glyceraldehyde 3-phosphate. Sedoheptulose 7-phosphate + D-Glyceraldehyde 3-phosphate <=> D-Erythrose 4-phosphate + D-Fructose 6-phosphate (R08575, EC 2.2.1.2). Catalysed by transaldolase: tal (B7495_08800).
3. Sedoheptulose 7-phosphate + D-Glyceraldehyde 3-phosphate <=> D-Ribose 5-phosphate + D-Xylulose 5-phosphate (R01641, EC 2.2.1.1). Catalysed by transketolase: B7495_08795, tkt.
4. D-Xylulose 5-phosphate <=> D-Ribulose 5-phosphate. D-Ribulose 5-phosphate <=> D-Xylulose 5-phosphate (R01529, EC 5.1.3.1). Catalysed by ribulose-phosphate 3-epimerase: rpe (B7495_08990).
5. D-Ribulose 5-phosphate <=> D-Ribose 5-phosphate. D-Ribose 5-phosphate <=> D-Ribulose 5-phosphate (R01056, EC 5.3.1.6). Catalysed by ribose 5-phosphate isomerase B: B7495_09800.

[Reaction sequence 9]
1. 3-Phospho-D-glycerate <=> 3-Phosphonooxypyruvate. 3-Phospho-D-glycerate + NAD+ <=> 3-Phosphonooxypyruvate + NADH + H+ (R01513, EC 1.1.1.95). Catalysed by D-3-phosphoglycerate dehydrogenase / 2-oxoglutarate reductase: B7495_11285.
2. 3-Phosphonooxypyruvate <=> O-Phospho-L-serine. O-Phospho-L-serine + 2-Oxoglutarate <=> 3-Phosphonooxypyruvate + L-Glutamate (R04173, EC 2.6.1.52). Catalysed by phosphoserine aminotransferase: B7495_13435.
3. O-Phospho-L-serine => L-Serine. O-Phospho-L-serine + H2O <=> L-Serine + Orthophosphate (R00582, EC 3.1.3.3). Catalysed by phosphoserine phosphatase: serB (B7495_08725).

[Reaction sequence 10]
1. Oxaloacetate + Acetyl-CoA => Citrate. Citrate + CoA <=> Acetyl-CoA + H2O + Oxaloacetate (R00351, EC 2.3.3.1, 2.3.3.5). Catalysed by citrate synthase: B7495_05105; 2-methylcitrate synthase: B7495_03550.
2. Citrate => Isocitrate. Citrate <=> cis-Aconitate + H2O (R01325, EC 4.2.1.3). Catalysed by aconitate hydratase A / 2-methylisocitrate dehydratase: acnA (B7495_09430). Then: Isocitrate <=> cis-Aconitate + H2O (R01900, EC 4.2.1.3). Catalysed by aconitate hydratase A / 2-methylisocitrate dehydratase: acnA. Alternatively: Citrate <=> Isocitrate (R01324, EC 4.2.1.3). Catalysed by aconitate hydratase A / 2-methylisocitrate dehydratase: acnA.
3. Isocitrate => 2-Oxoglutarate. Isocitrate + NADP+ <=> Oxalosuccinate + NADPH + H+ (R01899, EC 1.1.1.42). Catalysed by isocitrate dehydrogenase: B7495_13880. Then: Oxalosuccinate <=> 2-Oxoglutarate + CO2 (R00268, EC 1.1.1.42). Catalysed by isocitrate dehydrogenase: B7495_13880. Alternatively: Isocitrate + NADP+ <=> 2-Oxoglutarate + CO2 + NADPH + H+ (R00267, EC 1.1.1.42). Catalysed by isocitrate dehydrogenase: B7495_13880.

[Reaction sequence 11]
1. L-Glutamate => L-Glutamyl 5-phosphate. ATP + L-Glutamate <=> ADP + L-Glutamyl 5-phosphate (R00239, EC 2.7.2.11). Catalysed by glutamate 5-kinase: proB (B7495_09585).
2. L-Glutamyl 5-phosphate => L-Glutamate 5-semialdehyde. L-Glutamate 5-semialdehyde + Orthophosphate + NADP+ <=> L-Glutamyl 5-phosphate + NADPH + H+ (R03313, EC 1.2.1.41). Catalysed by glutamate-5-semialdehyde dehydrogenase: B7495_09580.
3. L-Glutamate 5-semialdehyde => (S)-1-Pyrroline-5-carboxylate. L-Glutamate 5-semialdehyde <=> (S)-1-Pyrroline-5-carboxylate + H2O (R03314). Non-enzymatic.
4. (S)-1-Pyrroline-5-carboxylate => L-Proline. L-Proline + NADP+ <=> (S)-1-Pyrroline-5-carboxylate + NADPH + H+ (R01251, EC 1.5.1.2). Catalysed by pyrroline-5-carboxylate reductase: B7495_01075.

[Reaction sequence 12]
1. Carbamoyl phosphate + L-Ornithine => L-Citrulline. Carbamoyl phosphate + L-Ornithine <=> Orthophosphate + L-Citrulline (R01398, EC 2.1.3.3). Catalysed by ornithine carbamoyltransferase: argF (B7495_05855).
2. L-Citrulline + L-Aspartate => N-(L-Arginino)succinate. ATP + L-Citrulline + L-Aspartate <=> AMP + Diphosphate + N-(L-Arginino)succinate (R01954, EC 6.3.4.5). Catalysed by argininosuccinate synthase: B7495_05860.
3. N-(L-Arginino)succinate => L-Arginine + Fumarate. N-(L-Arginino)succinate <=> Fumarate + L-Arginine (R01086, EC 4.3.2.1). Catalysed by argininosuccinate lyase: argH (B7495_05865).

[Reaction sequence 13]
1. L-Serine => O-Acetyl-L-serine. L-Serine + Acetyl-CoA <=> O-Acetyl-L-serine + CoA (R00586, EC 2.3.1.30). Catalysed by serine O-acetyltransferase: cysE (B7495_04040).
2. O-Acetyl-L-serine + Hydrogen sulfide => L-Cysteine. O-Acetyl-L-serine + Hydrogen sulfide <=> L-Cysteine + Acetate (R00897, EC 2.5.1.47). Catalysed by cysteine synthase: cysK (B7495_04045).

[Reaction sequence 14]
1. Chorismate => Anthranilate. Chorismate + Ammonia <=> Anthranilate + Pyruvate + H2O (R00985, EC 4.1.3.27). Catalysed by anthranilate synthase component I: B7495_08965. Alternatively: Chorismate + L-Glutamine <=> Anthranilate + Pyruvate + L-Glutamate (R00986, EC 4.1.3.27). Catalysed by anthranilate synthase component I: B7495_08965.
2. Anthranilate => N-(5-Phospho-D-ribosyl)anthranilate. N-(5-Phospho-D-ribosyl)anthranilate + Diphosphate <=> Anthranilate + 5-Phospho-alpha-D-ribose 1-diphosphate (R01073, EC 2.4.2.18). Catalysed by anthranilate phosphoribosyltransferase: trpD (B7495_08435).
3. N-(5-Phospho-D-ribosyl)anthranilate <=> 1-(2-Carboxyphenylamino)-1-deoxy-D-ribulose 5-phosphate (R03509, EC 5.3.1.24). Catalysed by phosphoribosyl isomerase A: B7495_05755.
4. 1-(2-Carboxyphenylamino)-1-deoxy-D-ribulose 5-phosphate => Indoleglycerol phosphate. 1-(2-Carboxyphenylamino)-1-deoxy-D-ribulose 5-phosphate <=> Indoleglycerol phosphate + CO2 + H2O (R03508, EC 4.1.1.48). Catalysed by indole-3-glycerol phosphate synthase: B7495_08950.
5. Indoleglycerol phosphate => L-Tryptophan. L-Serine + Indoleglycerol phosphate <=> L-Tryptophan + D-Glyceraldehyde 3-phosphate + H2O (R02722, EC 4.2.1.20). Catalysed by tryptophan synthase alpha chain: B7495_08940; tryptophan synthase beta chain: trpB (B7495_08945).

[Reaction sequence 15]
1. Chorismate <=> Prephenate (R01715, EC 5.4.99.5). Catalysed by chorismate mutase: B7495_15670.
2. Prephenate => Phenylpyruvate. Prephenate <=> Phenylpyruvate + H2O + CO2 (R01373, EC 4.2.1.51). Catalysed by prephenate dehydratase: B7495_00800.
3. Phenylpyruvate => L-Phenylalanine. L-Phenylalanine + 2-Oxoglutarate <=> Phenylpyruvate + L-Glutamate (R00694, EC 2.6.1.1, 2.6.1.9). Catalysed by aspartate aminotransferase: B7495_01425; histidinol-phosphate aminotransferase: B7495_05740, B7495_17655.

[Reaction sequence 16]
1. Chorismate => Prephenate. Reaction R01715 (B7495_15670), as in step 1 of reaction sequence 15.
2. Prephenate => 3-(4-Hydroxyphenyl)pyruvate. Prephenate + NAD+ <=> 3-(4-Hydroxyphenyl)pyruvate + CO2 + NADH + H+ (R01728, EC 1.3.1.12). Catalysed by prephenate dehydrogenase: B7495_05980.
3. 3-(4-Hydroxyphenyl)pyruvate => L-Tyrosine. L-Tyrosine + 2-Oxoglutarate <=> 3-(4-Hydroxyphenyl)pyruvate + L-Glutamate (R00734, EC 2.6.1.1, 2.6.1.9). Catalysed by aspartate aminotransferase: B7495_01425; histidinol-phosphate aminotransferase: B7495_05740, B7495_17655.

[Reaction sequence 17 (genes listed for only part of it)]
1. Pyruvate => (R)-2-Methylmalate. Reaction R07399. No gene is listed for this step.
2. (R)-2-Methylmalate => 2-Methylmaleate. (R)-2-Methylmalate <=> 2-Methylmaleate + H2O (R03896, EC 4.2.1.35). Catalysed by 3-isopropylmalate/(R)-2-methylmalate dehydratase large subunit: leuC (B7495_10445); 3-isopropylmalate/(R)-2-methylmalate dehydratase small subunit: leuD (B7495_10440).
3. 2-Methylmaleate => D-erythro-3-Methylmalate. 2-Methylmaleate + H2O <=> D-erythro-3-Methylmalate (R03898, EC 4.2.1.35). Catalysed by 3-isopropylmalate/(R)-2-methylmalate dehydratase large subunit: leuC; 3-isopropylmalate/(R)-2-methylmalate dehydratase small subunit: leuD.
4. D-erythro-3-Methylmalate => 2-Oxobutanoate. 2-Oxobutanoate + CO2 + NADH + H+ <=> D-erythro-3-Methylmalate + NAD+ (R00994, EC 1.1.1.85). Catalysed by 3-isopropylmalate dehydrogenase: B7495_11275.

[Reaction sequence 18 (genes listed for only part of it)]
1. L-Methionine => S-Adenosyl-L-methionine. Orthophosphate + Diphosphate + S-Adenosyl-L-methionine <=> ATP + L-Methionine + H2O (R00177, EC 2.5.1.6). Catalysed by S-adenosylmethionine synthetase: B7495_09010.
2. S-Adenosyl-L-methionine => S-Adenosyl-L-homocysteine. Reaction R10404. No gene is listed for this step.
3. S-Adenosyl-L-homocysteine => S-Ribosyl-L-homocysteine. S-Adenosyl-L-homocysteine + H2O <=> S-Ribosyl-L-homocysteine + Adenine (R00194, EC 3.2.2.9). Catalysed by adenosylhomocysteine nucleosidase: mtnN (B7495_00145).
4. S-Ribosyl-L-homocysteine => L-Homocysteine. S-Ribosyl-L-homocysteine <=> (S)-4,5-Dihydroxypentane-2,3-dione + L-Homocysteine (R01291, EC 4.4.1.21). Catalysed by S-ribosylhomocysteine lyase: B7495_00140.
5. L-Homocysteine => L-Cystathionine. Reaction R10305. No gene is listed for this step.
6. L-Cystathionine => L-Cysteine. Reaction R01001. No gene is listed for this step.

[Reaction sequence 19 (genes listed for only part of it)]
1. D-Ribulose 5-phosphate + Formaldehyde <=> D-arabino-Hex-3-ulose 6-phosphate. Reaction R05338. No gene is listed for this step.
2. D-arabino-Hex-3-ulose 6-phosphate <=> D-Fructose 6-phosphate. Reaction R05339. No gene is listed for this step.
3. D-Fructose 6-phosphate <=> D-Fructose 1,6-bisphosphate. ATP + D-Fructose 6-phosphate <=> ADP + D-Fructose 1,6-bisphosphate (R00756, EC 2.7.1.11). Catalysed by 6-phosphofructokinase 2: B7495_06740; ATP-dependent phosphofructokinase / diphosphate-dependent phosphofructokinase: B7495_05270.
4. D-Fructose 1,6-bisphosphate <=> D-Glyceraldehyde 3-phosphate. D-Fructose 1,6-bisphosphate <=> Glycerone phosphate + D-Glyceraldehyde 3-phosphate (R01068, EC 4.1.2.13). Catalysed by fructose-bisphosphate aldolase, class II: B7495_11560.

[Further reactions]
* L-Threonine => 2-Oxobutanoate. L-Threonine <=> 2-Oxobutanoate + Ammonia (R00996, EC 4.3.1.19). Catalysed by threonine dehydratase: B7495_11640.
* L-Arginine => L-Ornithine + Urea. L-Arginine + H2O <=> L-Ornithine + Urea (R00551, EC 3.5.3.1). Catalysed by arginase: B7495_03630.
* O-Phospho-L-homoserine => L-Threonine. O-Phospho-L-homoserine + H2O <=> L-Threonine + Orthophosphate (R01466, EC 4.2.3.1). Catalysed by threonine synthase: B7495_04010.
* L-Arogenate => L-Phenylalanine. L-Arogenate <=> L-Phenylalanine + H2O + CO2 (R00691, EC 4.2.1.51). Catalysed by prephenate dehydratase: B7495_00800.
* L-Serine + L-Homocysteine => L-Cystathionine. L-Serine + L-Homocysteine <=> L-Cystathionine + H2O (R01290, EC 4.2.1.22). Catalysed by cystathionine beta-synthase: B7495_01645.
* Pyruvate => Oxaloacetate. ATP + Pyruvate + HCO3- <=> ADP + Orthophosphate + Oxaloacetate (R00344, EC 6.4.1.1). Catalysed by pyruvate carboxylase: B7495_07605.
* 3-Methyl-2-oxobutanoic acid => alpha-Isopropylmalate. alpha-Isopropylmalate + CoA <=> Acetyl-CoA + 3-Methyl-2-oxobutanoic acid + H2O (R01213, EC 2.3.3.13). Catalysed by 2-isopropylmalate synthase: leuA (B7495_08040).
* alpha-Isopropylmalate => (2R,3S)-3-Isopropylmalate. (2R,3S)-3-Isopropylmalate <=> alpha-Isopropylmalate (R10170, EC 4.2.1.33). Catalysed by 3-isopropylmalate/(R)-2-methylmalate dehydratase large subunit: leuC; 3-isopropylmalate/(R)-2-methylmalate dehydratase small subunit: leuD.
* (2R,3S)-3-Isopropylmalate => 4-Methyl-2-oxopentanoate. (2R,3S)-3-Isopropylmalate + NAD+ <=> 4-Methyl-2-oxopentanoate + CO2 + NADH + H+ (R10052, EC 1.1.1.85). Catalysed by 3-isopropylmalate dehydrogenase: B7495_11275.
* L-Aspartate <=> Oxaloacetate. L-Aspartate + 2-Oxoglutarate <=> Oxaloacetate + L-Glutamate (R00355, EC 2.6.1.1). Catalysed by aspartate aminotransferase: B7495_01425.
* L-Glutamate => L-Glutamine. ATP + L-Glutamate + Ammonia <=> ADP + Orthophosphate + L-Glutamine (R00253, EC 6.3.1.2). Catalysed by glutamine synthetase: B7495_06715, glnA (B7495_08275), glnA (B7495_08285).
* L-Glutamine => L-Glutamate. 2 L-Glutamate + NADP+ <=> L-Glutamine + 2-Oxoglutarate + NADPH + H+ (R00114, EC 1.4.1.13). Catalysed by glutamate synthase (NADPH) large chain: B7495_08930; glutamate synthase (NADPH) small chain: gltD (B7495_08925).
* L-Threonine <=> Glycine. L-Threonine <=> Glycine + Acetaldehyde (R00751, EC 4.1.2.48). Catalysed by threonine aldolase: B7495_16585.
* Glycine <=> L-Serine. 5,10-Methylenetetrahydrofolate + Glycine + H2O <=> Tetrahydrofolate + L-Serine (R00945, EC 2.1.2.1). Catalysed by glycine hydroxymethyltransferase: B7495_13805.
* L-Serine => Pyruvate. L-Serine <=> Pyruvate + Ammonia (R00220, EC 4.3.1.17, 4.3.1.19). Catalysed by L-serine dehydratase: B7495_11950; threonine dehydratase: B7495_11640.
* (S)-1-Pyrroline-5-carboxylate => L-Proline. L-Proline + NAD+ <=> (S)-1-Pyrroline-5-carboxylate + NADH + H+ (R01248, EC 1.5.1.2). Catalysed by pyrroline-5-carboxylate reductase: B7495_01075.
* O-Phospho-L-serine => L-Cysteine. O-Phospho-L-serine + Hydrogen sulfide <=> L-Cysteine + Orthophosphate (R07274, EC 2.5.1.47). Catalysed by cysteine synthase: cysK.
* L-Histidinol => L-Histidine. L-Histidinol + 2 NAD+ + H2O <=> L-Histidine + 2 NADH + 2 H+ (R01158, EC 1.1.1.23). Catalysed by histidinol dehydrogenase: hisD.
* L-Leucine <=> 4-Methyl-2-oxopentanoate. L-Leucine + 2-Oxoglutarate <=> 4-Methyl-2-oxopentanoate + L-Glutamate (R01090, EC 2.6.1.42). Catalysed by branched-chain amino acid aminotransferase: B7495_11270.

Name of this pathway: Biosynthesis of amino acids - Cryobacterium sp. LW097
KEGG pathway cry01230
Class: Pathway map

[Modules complete in this genome]
* Valine/isoleucine biosynthesis, pyruvate => valine / 2-oxobutanoate => isoleucine (M00019)
* Serine biosynthesis, glycerate-3P => serine (M00020)
* Cysteine biosynthesis, serine => cysteine (M00021)
* Shikimate pathway, phosphoenolpyruvate + erythrose-4P => chorismate (M00022)
* Histidine biosynthesis, PRPP => histidine (M00026)
* Ornithine biosynthesis, glutamate => ornithine (M00028)
* Citrate cycle, first carbon oxidation, oxaloacetate => 2-oxoglutarate (M00010)
* Glycolysis, core module involving three-carbon compounds (M00002)
* Pentose phosphate pathway, non-oxidative phase, fructose-6P => ribose-5P (M00007)
* Proline biosynthesis, glutamate => proline (M00015)
* Lysine biosynthesis, succinyl-DAP pathway, aspartate => lysine (M00016)
* Methionine biosynthesis, aspartate => homoserine => methionine (M00017)
* Threonine biosynthesis, aspartate => homoserine => threonine (M00018)
* Isoleucine biosynthesis, threonine => 2-oxobutanoate => isoleucine (M00570)
* Leucine biosynthesis, 2-oxoisovalerate => 2-oxoisocaproate (M00432)
* Arginine biosynthesis, ornithine => arginine (M00844)
